iMM904 (bheavner/yeast_models): Riboflavin Metabolism
Organism: Saccharomyces cerevisiae S288C
14 reactions and 11 genes.

1. acid phosphatase extracellular secreted, EC 3.1.3.2
   FMN + H2O -> Phosphate + Riboflavin  (extra_organism)
   Genes: PHO5 or PHO11

2. 3 4 Dihydroxy 2 butanone 4 phosphate synthase, EC 4.1.99.12
   D Ribulose 5 phosphate -> 3 4 dihydroxy 2 butanone 4 phosphate + Formate + H  (cytosol)
   Genes: RIB3

3. riboflavin synthase, EC 2.5.1.9
   4 1 D Ribitylamino 5 aminouracil + 3 4 dihydroxy 2 butanone 4 phosphate -> 6 7 Dimethyl 8 1 D ribityl lumazine + 2 H2O + Phosphate  (cytosol)
   Genes: RIB4

4. riboflavin synthase, EC 2.5.1.9
   2 6 7 Dimethyl 8 1 D ribityl lumazine -> 4 1 D Ribitylamino 5 aminouracil + Riboflavin  (cytosol)
   Genes: RIB5

5. riboflavin kinase, EC 2.7.1.26
   ATP + Riboflavin -> ADP + FMN + H  (cytosol)
   Genes: FMN1

6. FMN adenylyltransferase, EC 2.7.7.2
   ATP + FMN + H -> FAD + Diphosphate  (cytosol)
   Genes: FAD1

7. FMN reductase, EC 1.5.1.-, 1.5.1.36, 1.5.1.39
   FMN + H + Nicotinamide adenine dinucleotide reduced -> Reduced FMN + NAD+  (cytosol)
   Genes: LOT6

8. FMN reductase, EC 1.5.1.-, 1.5.1.38, 1.5.1.39
   FMN + H + Nicotinamide adenine dinucleotide phosphate reduced -> Reduced FMN + NADP+  (cytosol)
   Genes: LOT6

9. GTP cyclohydrolase II, EC 3.5.4.25
   GTP + 3 H2O -> 2 5 Diamino 6 hydroxy 4 5 phosphoribosylamino pyrimidine + Formate + 2 H + Diphosphate  (cytosol)
   Genes: RIB1

10. 2 5 diamino 6 ribosylamino 4 3H pyrimidinone 5 phosphate reductase nadph
   2 5 Diamino 6 hydroxy 4 5 phosphoribosylamino pyrimidine + H + Nicotinamide adenine dinucleotide phosphate reduced -> 2 5 diamino 6 ribitylamino 4 3H pyrimidinone 5 phosphate + NADP+  (cytosol)
   Genes: RIB7

11. 2 5 diamino 6 ribitylamino 4 3H pyrimidinone 5 phosphate deaminase
   2 5 diamino 6 ribitylamino 4 3H pyrimidinone 5 phosphate + H + H2O -> 5 Amino 6 5 phosphoribitylamino uracil + Ammonium  (cytosol)
   Genes: RIB2

12. pyrimidine phosphatase, EC 3.1.3.-, 3.1.3.104
   5 Amino 6 5 phosphoribitylamino uracil + H2O -> 4 1 D Ribitylamino 5 aminouracil + Phosphate  (cytosol)

13. riboflavin kinase mitochondrial, EC 2.7.1.26
   ATP + Riboflavin -> ADP + FMN + H  (mitochondria)
   Genes: FMN1

14. FMN adenylyltransferase, EC 2.7.7.2
   ATP + FMN + H -> FAD + Diphosphate  (mitochondria)

Genes: PHO5, PHO11, RIB3, RIB7, RIB2, FAD1, LOT6, RIB1, FMN1, RIB4, RIB5